Valine, leucine, and isoleucine metabolism in Erysipelotrichaceae nov ERR1203963
Subsystem of AGORA2 Erysipelotrichaceae nov ERR1203963, a genome-scale metabolic model of Erysipelotrichaceae nov ERR1203963, version 2.01. It holds 20 reactions and 13 genes.

- (R)-2,3-Dihydroxy-3-methylpentanoate + NADP+ ⇌ (R)-3-Hydroxy-3-methyl-2-oxopentanoate + H+ + NADPH in the cytosol. (R)-2,3-Dihydroxy-3-methylpentanoate:NADP+ oxidoreductase (EC 1.1.1.86), encoded by ERR1203963.contigs.RAST.CDS.305 or ERR1203963.contigs.RAST.CDS.1404 or ERR1203963.contigs.RAST.CDS.164 or ERR1203963.contigs.RAST.CDS.1671.
- (S)-2-Aceto-2-hydroxybutanoate ⇌ (R)-3-Hydroxy-3-methyl-2-oxopentanoate in the cytosol. (S)-2-Aceto-2-hydroxybutanoate isomerase (EC 1.1.1.86, 5.4.99.3), encoded by ERR1203963.contigs.RAST.CDS.305 or ERR1203963.contigs.RAST.CDS.164 or ERR1203963.contigs.RAST.CDS.1404 or ERR1203963.contigs.RAST.CDS.1671.
- (R)-2,3-Dihydroxy-3-methylbutanoate → 3-methyl-2-oxobutanoate + H2O in the cytosol. dihydroxy-acid dehydratase (2,3-dihydroxy-3-methylbutanoate) (EC 4.2.1.9), encoded by ERR1203963.contigs.RAST.CDS.1675.
- 3-Carboxy-3-hydroxy-4-methylpentanoate + CoA + H+ ⇌ 3-methyl-2-oxobutanoate + Acetyl-CoA + H2O in the cytosol. 3-methyl-2-oxobutanoate synthase (EC 2.3.3.13, 4.1.3.12), encoded by ERR1203963.contigs.RAST.CDS.166.
- 2-Oxoglutarate + L-valine ⇌ 3-methyl-2-oxobutanoate + L-glutamate in the cytosol. Valine Transaminase (EC 2.6.1.42, 2.6.1.6), encoded by ERR1203963.contigs.RAST.CDS.581.
- 2-Oxoglutarate + L-isoleucine ⇌ 3-methyl-2-oxopentanoate + L-glutamate in the cytosol. Isoleucine Transaminase (EC 2.6.1.42), encoded by ERR1203963.contigs.RAST.CDS.581.
- 3-methyl-2-oxopentanoate + CoA + NAD+ → 2-methylbutanoyl-CoA(4-) + CO2 + NADH in the cytosol. 2-oxoisovalerate dehydrogenase (acylating; 3-methyl-2-oxopentanoate) (EC 1.2.1.25), no gene assigned.
- 2-Oxoglutarate + L-leucine ⇌ 4-methyl-2-oxopentanoate + L-glutamate in the cytosol. Leucine Transaminase (EC 2.6.1.42, 2.6.1.6, 2.6.1.67), encoded by ERR1203963.contigs.RAST.CDS.581.
- 4-methyl-2-oxopentanoate + CoA + NAD+ ⇌ CO2 + Isovaleryl-CoA + NADH in the cytosol. 2-oxoisovalerate dehydrogenase (acylating; 4-methyl-2-oxopentaoate) (EC 1.2.1.25), no gene assigned.
- (R)-2,3-Dihydroxy-3-methylpentanoate → 3-methyl-2-oxopentanoate + H2O in the cytosol. Dihydroxy-acid dehydratase (2,3-dihydroxy-3-methylpentanoate) (EC 4.2.1.9), encoded by ERR1203963.contigs.RAST.CDS.1675.
- 3-hydroxy-2-methylpropanoate + NAD+ → 2-methyl-3-oxopropanoate + H+ + NADH in the cytosol. 3 hydroxyisobutyrate dehydrogenase (EC 1.1.1.31), encoded by ERR1203963.contigs.RAST.CDS.2151.
- 3-Carboxy-2-hydroxy-4-methylpentanoate + NAD+ ⇌ 3-Carboxy-4-methyl-2-oxopentanoate + H+ + NADH in the cytosol. 3-isopropylmalate dehydrogenase (EC 1.1.1.85), encoded by ERR1203963.contigs.RAST.CDS.1674.
- 3-Carboxy-2-hydroxy-4-methylpentanoate ⇌ 2-Isopropylmaleate + H2O in the cytosol. 3-isopropylmalate dehydratase (EC 4.2.1.33), encoded by ERR1203963.contigs.RAST.CDS.1673 or ERR1203963.contigs.RAST.CDS.1672 or (ERR1203963.contigs.RAST.CDS.1672 and ERR1203963.contigs.RAST.CDS.1673).
- 2-Isopropylmaleate + H2O ⇌ 3-Carboxy-3-hydroxy-4-methylpentanoate in the cytosol. 2-isopropylmalate hydratase (EC 4.2.1.33), encoded by ERR1203963.contigs.RAST.CDS.1673 or ERR1203963.contigs.RAST.CDS.1672 or (ERR1203963.contigs.RAST.CDS.1673 and ERR1203963.contigs.RAST.CDS.1672).
- (R)-2,3-Dihydroxy-3-methylbutanoate + NADP+ ⇌ (S)-2-Acetolactate + H+ + NADPH in the cytosol. ketol-acid reductoisomerase (2,3-dihydroxy-3-methylbutanoate) (EC 1.1.1.86), encoded by ERR1203963.contigs.RAST.CDS.164 or ERR1203963.contigs.RAST.CDS.1404 or ERR1203963.contigs.RAST.CDS.1671 or ERR1203963.contigs.RAST.CDS.305.
- (S)-2-Acetolactate + Thiamine diphosphate ⇌ Hydroxy ethyl Thiamin diphosphate + Pyruvate in the cytosol. 2-Acetolactate pyruvate-lyase (carboxylating) (EC 2.2.1.6), encoded by ERR1203963.contigs.RAST.CDS.165 and ERR1203963.contigs.RAST.CDS.1676.
- 2-Oxobutanoate + Hydroxy ethyl Thiamin diphosphate ⇌ (S)-2-Aceto-2-hydroxybutanoate + Thiamine diphosphate in the cytosol. (S)-2-Aceto-2-hydroxybutanoate pyruvate-lyase (carboxylating) (EC 2.2.1.6), encoded by ERR1203963.contigs.RAST.CDS.165 and ERR1203963.contigs.RAST.CDS.1676.
- H+ + Pyruvate + Thiamine diphosphate → CO2 + Hydroxy ethyl Thiamin diphosphate in the cytosol. pyruvatethiamin diphosphate acetaldehydetransferase (EC 2.2.1.6), encoded by ERR1203963.contigs.RAST.CDS.165 and ERR1203963.contigs.RAST.CDS.1676.
- (S)-2-Acetolactate ⇌ 2-Oxo-3-hydroxyisovalerate in the cytosol. (S)-2-Acetolactate isomerase (EC 5.4.99.3, 1.1.1.86), encoded by ERR1203963.contigs.RAST.CDS.305 or ERR1203963.contigs.RAST.CDS.1671 or ERR1203963.contigs.RAST.CDS.164 or ERR1203963.contigs.RAST.CDS.1404.
- (R)-2,3-Dihydroxy-3-methylbutanoate + NADP+ ⇌ 2-Oxo-3-hydroxyisovalerate + H+ + NADPH in the cytosol. ketol-acid reductoisomerase (2,3-dihydroxy-3-methylbutanoate) (EC 1.1.1.86), encoded by ERR1203963.contigs.RAST.CDS.1671 or ERR1203963.contigs.RAST.CDS.164 or ERR1203963.contigs.RAST.CDS.1404 or ERR1203963.contigs.RAST.CDS.305.